One subsystem of Published model iNJ661m, a genome-scale metabolic model of Mycobacterium tuberculosis H37Rv: 1 reaction and 1 gene.
The model file names no subsystems; reactions are grouped by the subsystem or pathway that their identifiers have in BiGG, VMH, KEGG or MetaCyc, so a group may be only a fragment of its pathway.

- Dihydroneopterin → 2-Amino-4-hydroxy-6-hydroxymethyl-7-8-dihydropteridine + Glycolaldehyde + H in the cytoplasm. dihydroneopterin aldolase, encoded by folB [Rv3607c].

Subsystem: Folate biosynthesis